Legionella pneumophila subsp. pneumophila str. Philadelphia 1 SEED model (ModelSEED/ProjectNotebooks): KDO2-Lipid A biosynthesis
Organism: Legionella pneumophila subsp. pneumophila str. Philadelphia 1
13 reactions and 17 genes.

reaction | equation | compartment | EC | gene rule | PMID
rxn06729: (R)-3-Hydroxytetradecanoly-[acyl-carrier-protein]:UDP-N-acetyl- | UDP-N-acetylglucosamine + HMA => UDP-3-O-(beta-hydroxymyristoyl)-N-acetylglucosamine + ACP | cytosol | 2.3.1.129 | peg.2142 or peg.2881 | -
rxn03146: UDP-3-O-acetylglucosamine deacetylase | H2O + UDP-3-O-(beta-hydroxymyristoyl)-N-acetylglucosamine <=> Acetate + UDP-3-O-(beta-hydroxymyristoyl)-D-glucosamine | cytosol | 3.5.1.- | peg.2558 | -
rxn06723: UDP-3-O-(3-hydroxymyristoyl)glucosamine acyltransferase | UDP-3-O-(beta-hydroxymyristoyl)-D-glucosamine + HMA => H+ + UDP-2,3-bis(3-hydroxytetradecanoyl)glucosamine + ACP | cytosol | 2.3.1.- | peg.1258 or peg.2139 or peg.2882 | -
rxn03130: UDP-2,3-bis(3-hydroxytetradecanoyl)glucosamine diphosphatase | H2O + UDP-2,3-bis(3-hydroxytetradecanoyl)glucosamine => UMP + Lipid X | cytosol | 3.6.1.- | peg.373 | -
rxn03159: UDP-2,3-bis(3-hydroxytetradecanoyl)-beta-D-glucosamine:2,3-bis-(3- | UDP-2,3-bis(3-hydroxytetradecanoyl)glucosamine + Lipid X <=> UDP + Lipid A disaccharide | cytosol | 2.4.1.182 | peg.152 or peg.2883 | -
rxn03181: ATP:2,3,2',3'-tetrakis(3-hydroxytetradecanoyl)-D-glucosaminyl-beta- | ATP + Lipid A disaccharide <=> ADP + Lipid IV(A) | cytosol | 2.7.1.130 | peg.653 | -
rxn03182: 3-deoxy-D-manno-octulosonic acid transferase | CMP-KDO + Lipid IV(A) <=> CMP + KDO-lipid IV(A) | cytosol | 2.-.-.- | peg.75 | -
rxn03439: 3-deoxy-D-manno-octulosonic acid transferase | CMP-KDO + KDO-lipid IV(A) <=> CMP + kdo2-lipid iva | cytosol | 2.-.-.- | peg.75 | -
rxn06865: Endotoxin Synthesis (lauroyl transferase) | kdo2-lipid iva + Dodecanoyl-ACP => Lauroyl-KDO2-lipid IV(A) + ACP | cytosol | 2.3.1.- | peg.1926 or peg.2879 | -
rxn02331: 2-Dehydro-3-deoxy-D-octonate-8-phosphate | H2O + Phosphoenolpyruvate + D-Arabinose5-phosphate => Phosphate + H+ + 3-Deoxy-D-manno-octulosonate8-phosphate | cytosol | 2.5.1.55 | peg.2043 | -
rxn02404: 3-Deoxy-D-manno-octulosonate-8-phosphate 8-phosphohydrolase | H2O + 3-Deoxy-D-manno-octulosonate8-phosphate => Phosphate + H+ + KDO | cytosol | 3.1.3.45 | peg.1579 | -
rxn02405: CTP:3-deoxy-D-manno-octulosonate cytidylyltransferase | CTP + KDO => PPi + CMP-KDO | cytosol | 2.7.7.38 | peg.748 | -
rxn01117: D-Arabinose-5-phosphate ketol-isomerase | D-Arabinose5-phosphate <=> D-Ribulose5-phosphate | cytosol | 5.3.1.13 | peg.1644 | -

Genes: peg.373, peg.2142, peg.2881, peg.1926, peg.2879, peg.653, peg.2043, peg.748, peg.75, peg.1579, peg.2558, peg.152, peg.2883, peg.1644, peg.1258, peg.2139, peg.2882